AGORA2 Enterococcus faecium E3548: Nucleotide salvage pathway
Organism: Enterococcus faecium E3548
4 reactions and 4 genes.

1. Adenine Phosphoribosyltransferase, EC 2.4.2.7, 2.4.2.8
   Adenine + 5-Phospho-alpha-D-ribose 1-diphosphate => AMP + Diphosphate  (cytosol)
   Genes: OKS_RS07195

2. Guanine Phosphoribosyltransferase, EC 2.4.2.22, 2.4.2.7, 2.4.2.8
   Guanine + 5-Phospho-alpha-D-ribose 1-diphosphate => GMP + Diphosphate  (cytosol)
   Genes: OKS_RS15555

3. Hypoxanthine Phosphoribosyltransferase (Hypoxanthine), EC 2.4.2.8
   Hypoxanthine + 5-Phospho-alpha-D-ribose 1-diphosphate => IMP + Diphosphate  (cytosol)
   Genes: OKS_RS15555

4. uracil phosphoribosyltransferase, EC 2.4.2.9
   5-Phospho-alpha-D-ribose 1-diphosphate + uracil => Diphosphate + UMP  (cytosol)
   Genes: OKS_RS07400 and (OKS_RS07400 or OKS_RS15985)

Genes: OKS_RS07195, OKS_RS15555, OKS_RS07400, OKS_RS15985